Tryptophan metabolism in Bacteroides pyogenes DSM20611
Subsystem of AGORA 1.03 Bacteroides pyogenes DSM20611, a genome-scale metabolic model of Bacteroides pyogenes DSM20611. It holds 5 reactions and 2 genes.

reaction | equation | compartment | EC | gene rule | PMID
anthranilate synthase | chorismate + L-glutamine → anthranilate + L-glutamate(1-) + proton + pyruvate | cytosol | 4.1.3.27 | g.207059.CDS.306 and unknown gene | -
anthranilate synthase 2 | chorismate + Ammonium → anthranilate + Water + proton + pyruvate | cytosol | 4.1.3.27 | g.207059.CDS.306 and unknown gene | -
tryptophan synthase (indoleglycerol phosphate) | C-(3-Indolyl)-glycerol 3-phosphate + L-serine → Glyceraldehyde 3-phosphate + Water + L-tryptophan | cytosol | 4.2.1.20 | g.207059.CDS.89 and unknown gene | -
tryptophan synthase (indoleglycerol phosphate) | C-(3-Indolyl)-glycerol 3-phosphate → Glyceraldehyde 3-phosphate + Indole | cytosol | 4.1.2.8, 4.2.1.20 | unknown gene and g.207059.CDS.89 | -
tryptophan synthase (indole) | Indole + L-serine → Water + L-tryptophan | cytosol | 4.2.1.122, 4.2.1.20 | g.207059.CDS.89 and unknown gene | -

Genes: g.207059.CDS.306, g.207059.CDS.89